Folate transport and metabolism - Bacillus subtilis PY79
KEGG pathway bsp04981
Organism: Bacillus subtilis PY79 (Prokaryotes > Bacteria > Bacilli > Bacillus)
Genes are placed on KEGG's reference pathway by orthology. The organism may not use every step.
Only part of this genome's gene assignments is listed here.
Class: Organismal Systems > Digestive system

[Genes]
- U712_10540: Dihydrofolate reductase [K00287; EC 1.5.1.3]
- U712_01225: Homocysteine S-methyltransferase ybgG [K00547; EC 2.1.1.10]
- U712_09295: Thymidylate synthase 1 [K00560; EC 2.1.1.45]
- U712_10545: Thymidylate synthase 2 [K00560; EC 2.1.1.45]
- U712_18575: Serine hydroxymethyltransferase [K00600; EC 2.1.2.1]
- U712_12160: Uncharacterized protein yqgN [K01934; EC 6.3.3.2]
